One subsystem of AGORA2 Erysipelatoclostridium nov ERR2221185, a genome-scale metabolic model of Erysipelatoclostridium nov ERR2221185, version 2.01: 6 reactions and 10 genes.

reaction | equation | compartment | EC | gene rule | PMID
D-Fructose 1-Phosphate D-Glyceraldehyde-3-Phosphate-Lyase | D-Fructose 1-phosphate <=> Dihydroxyacetone phosphate + D-Glyceraldehyde | cytosol | 4.1.2.13 | ERR2221185.contigs.RAST.CDS.2640 | -
Hexokinase (D-Fructose:ATP) | ATP + D-Fructose => ADP + D-Fructose 6-phosphate + proton | cytosol | 2.7.1.1, 2.7.1.4 | ERR2221185.contigs.RAST.CDS.1725 | -
Mannose-6-Phosphate Isomerase | D-Mannose 6-phosphate <=> D-Fructose 6-phosphate | cytosol | 5.3.1.8 | (ERR2221185.contigs.RAST.CDS.1850 or ERR2221185.contigs.RAST.CDS.827) or ERR2221185.contigs.RAST.CDS.86 | -
Mannose-1-Phosphate Guanylyltransferase (GDP) | GDP + proton + D-Mannose 1-phosphate => GDP-alpha-D-mannose(2-) + hydrogenphosphate | cytosol | 2.7.7.22 | ERR2221185.contigs.RAST.CDS.2332 | -
Alpha-galactosidase (EC 3.2.1.22) | Water + mannotriose (beta-1,4) <=> D-Galactose + Melibiose | cytosol | 3.2.1.22 | ERR2221185.contigs.RAST.CDS.2506 or ERR2221185.contigs.RAST.CDS.2507 or ERR2221185.contigs.RAST.CDS.1427 | -
Phosphomannomutase | D-Mannose 1-phosphate <=> D-Mannose 6-phosphate | cytosol | 5.4.2.8 | ERR2221185.contigs.RAST.CDS.1769 | -

Subsystem: Fructose and mannose metabolism